# De Novo Triacylglycerol Biosynthesis TG(18:3(6Z,9Z,12Z)/18:3(9Z,12Z,15Z)/22:2(13Z,16Z)) (SMP0024657, PW025532)

Organism: Homo sapiens
Category: Metabolite Pathway / Metabolic

## Reactions
1. NADH + Dihydroxyacetone phosphate + Hydrogen Ion => NAD + Glycerol 3-phosphate; catalysed by Glycerol-3-phosphate dehydrogenase [NAD(+)], cytoplasmic (GPD1)
2. gamma-Linolenoyl-CoA + Glycerol 3-phosphate => Coenzyme A + LPA(18:3(6Z,9Z,12Z)/0:0); catalysed by Glycerol-3-phosphate acyltransferase 1, mitochondrial (GPAM)
3. alpha-Linolenoyl-CoA + LPA(18:3(6Z,9Z,12Z)/0:0) => Coenzyme A + PA(18:3(6Z,9Z,12Z)/18:3(9Z,12Z,15Z)); catalysed by 1-acyl-sn-glycerol-3-phosphate acyltransferase alpha (AGPAT1)
4. Water + PA(18:3(6Z,9Z,12Z)/18:3(9Z,12Z,15Z)) => DG(18:3(6Z,9Z,12Z)/18:3(9Z,12Z,15Z)/0:0) + Phosphate; catalysed by Phosphatidate phosphatase LPIN1 (LPIN1)
5. DG(18:3(6Z,9Z,12Z)/18:3(9Z,12Z,15Z)/0:0) + Docosadienoyl-CoA => Coenzyme A + TG(18:3(6Z,9Z,12Z)/18:3(9Z,12Z,15Z)/22:2(13Z,16Z)); catalysed by Diacylglycerol O-acyltransferase 1 (DGAT1)

## Linked pathways
Glycolysis via Dihydroxyacetone phosphate

## Proteins
Glycerol-3-phosphate acyltransferase 1, mitochondrial (GPAM, Q9HCL2); Glycerol-3-phosphate dehydrogenase [NAD(+)], cytoplasmic (GPD1, P21695); 1-acyl-sn-glycerol-3-phosphate acyltransferase alpha (AGPAT1, Q99943); Diacylglycerol O-acyltransferase 1 (DGAT1, O75907); Phosphatidate phosphatase LPIN1 (LPIN1, Q14693)

## Metabolites
Coenzyme A; DG(18:3(6Z,9Z,12Z)/18:3(9Z,12Z,15Z)/0:0); Dihydroxyacetone phosphate; Docosadienoyl-CoA; Glycerol 3-phosphate; Hydrogen Ion; LPA(18:3(6Z,9Z,12Z)/0:0); NAD; NADH; PA(18:3(6Z,9Z,12Z)/18:3(9Z,12Z,15Z)); Phosphate; TG(18:3(6Z,9Z,12Z)/18:3(9Z,12Z,15Z)/22:2(13Z,16Z)); Water; alpha-Linolenoyl-CoA; gamma-Linolenoyl-CoA

## Description
A triglyceride (TG, triacylglycerol, TAG, or triacylglyceride) is an ester derived from glycerol and three fatty acids. Triglycerides are the main constituents of body fat in humans and other animals, as well as vegetable fat. They are also present in the blood to enable the bidirectional transference of adipose fat and blood glucose from the liver, and are a major component of human skin oils. (Wikipedia) De novo biosynthesis of triglycerides is also known as the phosphatidic acid pathway, and it is mainly associated with the liver and adipose tissue. All membrane-localized enzymes are coloured dark green in the image. First, dihydroxyacetone phosphate (or glycerone phosphate) from glycolysis is used by the cytosolic enzyme glycerol-3-phosphate dehydrogenase [NAD(+)] to synthesize sn-glycerol 3-phosphate. Second, the mitochondrial outer membrane enzyme glycerol-3-phosphate acyltransferase esterifies an acyl-group to the sn-1 position of sn-glycerol 3-phosphate to form 1-acyl-sn-glycerol 3-phosphate (lysophosphatidic acid or LPA). The next three steps are localized to the endoplasmic reticulum membrane. The enzyme 1-acyl-sn-glycerol-3-phosphate acyltransferase converts LPA into phosphatidic acid (1,2-diacyl-sn-glycerol 3-phosphate) by esterifying an acyl-group to the sn-2 position of the glycerol backbone. Next, magnesium-dependent phosphatidate phosphatase catalyzes the conversion of phosphatidic acid into diacylglycerol. Last, the enzyme diacylglycerol O-acyltransferase synthesizes triacylglycerol from diacylglycerol and a fatty acyl-CoA.

## References
PMID 18238778, PMID 21873652, PMID 16214399, PMID 8944226, PMID 24549054, PMID 7772607, PMID 14702039, PMID 17974005